Pathway: Glycine, serine and threonine metabolism - Candidatus Karelsulcia muelleri BGSS
KEGG pathway smub00260
Organism: Candidatus Karelsulcia muelleri BGSS (Prokaryotes > Bacteria > Bacteroidota > Karelsulcia)
Genes are placed on KEGG's reference pathway by orthology. The organism may not use every step.
Class: Metabolism > Amino acid metabolism

Threonine biosynthesis, aspartate => homoserine => threonine (module M00018, complete in this genome):
1) L-Aspartate => 4-Phospho-L-aspartate. ATP + L-Aspartate <=> ADP + 4-Phospho-L-aspartate (R00480, EC 2.7.2.4). Catalysed by aspartate kinase: IM46_068; bifunctional aspartokinase / homoserine dehydrogenase 1: IM46_256.
2) 4-Phospho-L-aspartate => L-Aspartate 4-semialdehyde. L-Aspartate 4-semialdehyde + Orthophosphate + NADP+ <=> 4-Phospho-L-aspartate + NADPH + H+ (R02291, EC 1.2.1.11). Catalysed by aspartate-semialdehyde dehydrogenase: IM46_366.
3) L-Aspartate 4-semialdehyde <=> L-Homoserine. L-Homoserine + NAD+ <=> L-Aspartate 4-semialdehyde + NADH + H+ (R01773, EC 1.1.1.3). Catalysed by bifunctional aspartokinase / homoserine dehydrogenase 1: IM46_256. Alternatively: L-Homoserine + NADP+ <=> L-Aspartate 4-semialdehyde + NADPH + H+ (R01775, EC 1.1.1.3). Catalysed by bifunctional aspartokinase / homoserine dehydrogenase 1: IM46_256.
4) L-Homoserine => O-Phospho-L-homoserine. ATP + L-Homoserine <=> ADP + O-Phospho-L-homoserine (R01771, EC 2.7.1.39). Catalysed by homoserine kinase: IM46_254.
5) O-Phospho-L-homoserine => L-Threonine. O-Phospho-L-homoserine + H2O <=> L-Threonine + Orthophosphate (R01466, EC 4.2.3.1). Catalysed by threonine synthase: IM46_252.

Further reactions:
- L-Serine => Pyruvate. L-Serine <=> Pyruvate + Ammonia (R00220, EC 4.3.1.19). Catalysed by threonine dehydratase: IM46_479.
- Dihydrolipoylprotein => Lipoylprotein. Dihydrolipoylprotein + NAD+ <=> Lipoylprotein + NADH + H+ (R03815, EC 1.8.1.4). Catalysed by dihydrolipoyl dehydrogenase: IM46_184, IM46_329.
- L-Threonine => 2-Oxobutanoate. L-Threonine <=> 2-Oxobutanoate + Ammonia (R00996, EC 4.3.1.19). Catalysed by threonine dehydratase: IM46_479.
- L-Serine => L-Tryptophan. L-Serine + Indoleglycerol phosphate <=> L-Tryptophan + D-Glyceraldehyde 3-phosphate + H2O (R02722, EC 4.2.1.20). Catalysed by tryptophan synthase alpha chain: IM46_217; tryptophan synthase beta chain: IM46_218.

Modules complete in this genome:
- Threonine biosynthesis, aspartate => homoserine => threonine (M00018)
